1165092.0 (lanl/friendlyNets): Pyruvate metabolism
Organism: Lachnospiraceae bacterium JC7
6 reactions and 8 genes.
The model file names no subsystems; reactions are grouped by the subsystem or pathway that their identifiers have in BiGG, VMH, KEGG or MetaCyc, so a group may be only a fragment of its pathway.

1. oxaloacetate carboxy-lyase (pyruvate-forming) (rxn00162_c0), EC 1.1.1.38, 1.1.1.40, 4.1.1.112
   Oxaloacetate + H+ => CO2 + Pyruvate  (cytosol)
   Genes: ETP73910.1 or ETP73911.1

2. ATP:pyruvate,phosphate phosphotransferase (rxn00151_c0), EC 2.7.9.1
   ATP + Phosphate + Pyruvate => PPi + AMP + Phosphoenolpyruvate + 2 H+  (cytosol)
   Genes: ETP72597.1

3. Acetyl phosphate phosphohydrolase (rxn00227_c0), EC 3.6.1.7
   H2O + Acetylphosphate => Phosphate + Acetate + H+  (cytosol)
   Genes: ETP73870.1

4. (S)-Malate:NADP+ oxidoreductase(oxaloacetate-decarboxylating) (rxn00161_c0), EC 1.1.1.40
   NADP + L-Malate => NADPH + CO2 + Pyruvate  (cytosol)
   Genes: ETP73412.1

5. (R)-S-Lactoylglutathione hydrolase (rxn01274_c0), EC 3.1.2.6
   (R)-S-Lactoylglutathione + H2O => D-Lactate + GSH + H+  (cytosol)
   Genes: ETP71965.1

6. Acetyl-CoA:formate C-acetyltransferase (rxn00157_c0), EC 2.3.1.54
   Acetyl-CoA + Formate => CoA + Pyruvate  (cytosol)
   Genes: ETP72386.1 or ETP72524.1